Plant polysaccharide degradation in Clostridium butyricum E4 str. BoNT E BL5262
Subsystem of Clostridium butyricum E4 str. BoNT E BL5262 (cgj-tang/MAMBO_MCMC_run), a genome-scale metabolic model of Clostridium butyricum E4 str. BoNT E BL5262. It holds 5 reactions and 3 genes.
The model file names no subsystems; reactions are grouped by the subsystem or pathway that their identifiers have in BiGG, VMH, KEGG or MetaCyc, so a group may be only a fragment of its pathway.

reaction | equation | compartment | EC | gene rule | PMID
KESTOASEe: Beta-2-1 fructan degradation, extracellular | 2 H2O + Kestose (2 fru, 1 glc inulin-type fructo-oligosaccharide) => 2 D-Fructose + D-glucose | extracellular | 3.2.1.65 | - | -
KESTOPTASEe: Beta-2-1 fructan degradation, extracellular | 4 H2O + Kestopentaose (4 fru, 1 glc inulin-type fructo-oligosaccharide) => 4 D-Fructose + D-glucose | extracellular | 3.2.1.65 | - | -
KESTOTTRASEe: Beta-2-1 fructan degradation, extracellular | 3 H2O + Kestotetraose (3 fru, 1 glc inulin-type fructo-oligosaccharide) => 3 D-Fructose + D-glucose | extracellular | 3.2.1.65 | - | -
PECTIN_DEGe: Pectin degradation by extracellular endopolygalacturonase and pectinesterase, gut microbiota specific | 390 H2O + H+ + pectins => 390 D-Galacturonate + 195 methanol | extracellular | 3.2.1.15 | - | -
STYSGH: a-galactosidase (stachyose) | H2O + Stachyose <=> D-Galactose + Raffinose | cytosol | 3.2.1.22 | g.2662.peg.3163 or g.2662.peg.3590 or g.2662.peg.2538 | -

Genes: g.2662.peg.3163, g.2662.peg.3590, g.2662.peg.2538